One subsystem of Penicillium chrysogenum genome-scale model (SysBioChalmers/RAVEN), a genome-scale metabolic model of Penicillium chrysogenum: 156 reactions.

Boundary reactions, extracellular, leaves the system: 2-hydroxybenzylpenicillin; 4-hydroxyphenoxymethylpenicillin; 6-aminopenicillanate; 6-oxopiperidine-2-carboxylate; 8-hydroxypenillic acid; benzylpenicillin; benzylpenicilloic acid; phenoxymethylpenicilloic acid; biomass; CO2; H2O; hexanoylpenicillin; octanoylpenicillin; phenoxymethylpenicillin; urea; L-cystine; L-dopaquinone; isopenicillin N; D-gluconate; citrate; N-[L-5-amino-5-carboxypentanoyl]-L-cysteinyl-D-valine.
Boundary reactions, boundary, leaves the system: L-histidine; L-isoleucine; L-leucine; L-lysine; L-methionine; L-phenylalanine; L-threonine; L-tryptophan; L-valine; L-alanine; L-arginine; L-asparagine; L-cysteine; L-glutamine; glycine; L-ornithine; L-proline; L-serine; L-tyrosine; L-glutamate; L-2-aminoadipate; L-aspartate; L-homocysteine; L-citrulline; alpha,alpha-trehalose; beta-D-glucose; cellobiono-1,5-lactone; cellobiose; 1,3-beta-D-glucan; D-arabinitol; D-fructose; D-galactose; D-glucose; D-mannitol; D-mannose; D-ribose; D-xylose; glycogen; L-arabinitol; L-arabinose; L-sorbose; maltose; mannans; melibiose; alpha-D-glucose; alpha-L-arabinan; cellulose; D-arabinose; lactose; L-iditol; L-ribulose; maltotriose; raffinose; starch; sucrose; xylitol; myo-inositol; butyrate; decanoate; heptadecenoate; heptanoate; hexadecadienoate; hexadecenoate; hexanoate; icosanoate; laurate; heptadecanoate; myristate; nonanoate; octadecadienoate; octadecatrienoate; octadecenoate; octanoate; pentadecanoate; stearate; palmitate; propionate; phosphate; NH3; nitrate; nitrite; O2; sulfate; H2S; sulfur; sulfite; thiamin; pimelate; phenoxyacetate; phenylacetate; nicotinate; choline; urea; cyanate; xanthine; hypoxanthine; adenine; 4-hydroxyphenoxyacetate; FMN; (S)-lactate; (S)-malate; ethylnitronate; 2-oxoglutarate; 4-aminobenzoate; anthranilate; beta-alanine; chitobiose; chitosan; cytosine; D-glucono-1,5-lactone; D-glucosamine; formate; fumarate; gamma-aminobutyrate; glutathione; glycerol; glycolate; guanine; H2O2; isocitrate; methanol; N-acetyl-D-glucosamine; nicotinamide; oxalate; oxaloacetate; pyruvate; quinolinate; succinate; uracil; uridine; valerate; acetate; chitin; ethanol; xylans.

Subsystem: Exchange reactions